Fatty acid synthesis in Bifidobacterium coryneforme DSM 20216
Subsystem of AGORA2 Bifidobacterium coryneforme DSM 20216, a genome-scale metabolic model of Bifidobacterium coryneforme DSM 20216, version 2.01. It holds 77 reactions and 3 genes.

reaction | equation | compartment | EC | gene rule | PMID
3-oxoacyl-[acyl-carrier-protein] reductase (n-C10:0) | 3-Oxodecanoyl-[acyl-carrier protein] + H+ + NADPH <=> (R)-3-Hydroxydecanoyl-[acyl-carrier protein] + NADP+ | cytosol | 1.1.1.100 | g.244860.CDS.536 | -
10-methyl-3-oxo-undecanoyl-ACPNADP+ oxidoreductase | 10-methyl-3-oxo-undecanoyl-ACP + H+ + NADPH <=> 10-methyl-3-hydroxy-undecanoyl-ACP + NADP+ | cytosol | 1.1.1.100 | g.244860.CDS.536 | -
3-oxoacyl-[acyl-carrier-protein] reductase (n-C12:0) | 3-Oxododecanoyl-[acyl-carrier protein] + H+ + NADPH <=> (R)-3-Hydroxydodecanoyl-[acyl-carrier protein] + NADP+ | cytosol | 1.1.1.100 | g.244860.CDS.536 | -
12-methyl-3-oxo-tridecanoyl-ACPNADP+ oxidoreductase | 12-methyl-3-oxo-tridecanoyl-ACP + H+ + NADPH <=> 12-methyl-3-hydroxy-tridecanoyl-ACP + NADP+ | cytosol | 1.1.1.100 | g.244860.CDS.536 | -
3-oxoacyl-[acyl-carrier-protein] reductase (n-C14:0) | 3-Oxotetradecanoyl-[acyl-carrier protein] + H+ + NADPH <=> (R)-3-Hydroxytetradecanoyl-[acyl-carrier protein] + NADP+ | cytosol | 1.1.1.100 | g.244860.CDS.536 | -
14-methyl-3-oxo-pentadecanoyl-ACPNADP+ oxidoreductase | 14-methyl-3-oxo-pentadecanoyl-ACP + H+ + NADPH <=> 14-methyl-3-hydroxy-pentadecanoyl-ACP + NADP+ | cytosol | 1.1.1.100 | g.244860.CDS.536 | -
3-oxoacyl-[acyl-carrier-protein] reductase (n-C16:0) | 3-Oxohexadecanoyl-[acyl-carrier protein] + H+ + NADPH <=> R-3-hydroxypalmitoyl-[acyl-carrier protein] + NADP+ | cytosol | 1.1.1.100 | g.244860.CDS.536 | -
3-oxoacyl-[acyl-carrier-protein] reductase (n-C18:0) | 3-Oxooctadecanoyl-[acyl-carrier protein] + H+ + NADPH <=> (R)-3-Hydroxyoctadecanoyl-[acyl-carrier protein] + NADP+ | cytosol | 1.1.1.100 | g.244860.CDS.536 | -
3-oxoacyl-[acyl-carrier-protein] reductase (n-C4:0) | Acetoacetyl-ACP + H+ + NADPH <=> (3R)-3-Hydroxyacyl-[acyl-carrier protein] + NADP+ | cytosol | 1.1.1.100 | g.244860.CDS.536 | -
4-methyl-3-oxo-pentanoyl-ACPNADP+ oxidoreductase | 4-methyl-3-oxo-pentanoyl-ACP + H+ + NADPH <=> 4-methyl-3-hydroxy-pentanoyl-ACP + NADP+ | cytosol | 1.1.1.100 | g.244860.CDS.536 | -
3-oxoacyl-[acyl-carrier-protein] reductase (n-C6:0) | 3-Oxohexanoyl-[acyl-carrier protein] + H+ + NADPH <=> (R)-3-Hydroxyhexanoyl-[acyl-carrier protein] + NADP+ | cytosol | 1.1.1.100 | g.244860.CDS.536 | -
6-methyl-3-oxo-heptanoyl-ACPNADP+ oxidoreductase | 6-methyl-3-oxo-heptanoyl-ACP + H+ + NADPH <=> 6-methyl-3-hydroxy-heptanoyl-ACP + NADP+ | cytosol | 1.1.1.100 | g.244860.CDS.536 | -
3-oxoacyl-[acyl-carrier-protein] reductase (n-C8:0) | 3-Oxooctanoyl-[acyl-carrier protein] + H+ + NADPH <=> (R)-3-Hydroxyoctanoyl-[acyl-carrier protein] + NADP+ | cytosol | 1.1.1.100 | g.244860.CDS.536 | -
8-methyl-3-oxo-nonanoyl-ACPNADP+ oxidoreductase | 8-methyl-3-oxo-nonanoyl-ACP + H+ + NADPH <=> 8-methyl-3-hydroxy-nonanoyl-ACP + NADP+ | cytosol | 1.1.1.100 | g.244860.CDS.536 | -
3-oxoacyl-[acyl-carrier-protein] synthase (n-C12:1) | cis-dec-3-enoyl-[acyl-carrier protein] (n-C10:1) + H+ + Malonyl-[acyl-carrier protein] => 3-oxo-cis-dodec-5-enoyl-[acyl-carrier protein] + acyl carrier protein + CO2 | cytosol | 2.3.1.41 | - | -
3-oxoacyl-[acyl-carrier-protein] synthase (n-C14:1) | cis-dodec-5-enoyl-[acyl-carrier protein] (n-C12:1) + H+ + Malonyl-[acyl-carrier protein] => 3-oxo-cis-myristol-7-eoyl-[acyl-carrier protein] + acyl carrier protein + CO2 | cytosol | 2.3.1.41 | - | -
3-oxoacyl-[acyl-carrier-protein] synthase (n-C16:1) | H+ + Malonyl-[acyl-carrier protein] + cis-tetradec-7-enoyl-[acyl-carrier protein] (n-C14:1) => 3-oxo-cis-palm-9-eoyl-[acyl-carrier protein] + acyl carrier protein + CO2 | cytosol | 2.3.1.41 | - | -
3-oxoacyl-[acyl-carrier-protein] synthase (n-C18:1) | H+ + cis-hexadec-9-enoyl-[acyl-carrier protein] (n-C16:1) + Malonyl-[acyl-carrier protein] => 3-oxo-cis-vacc-11-enoyl-[acyl-carrier protein] + acyl carrier protein + CO2 | cytosol | 2.3.1.41 | - | -
3-methylbutanoyl-ACPmalonyl-[acyl-carrier-protein] C-acyltransferase (decarboxylating) | 3-methylbutanoyl-ACP,isovaleryl-ACP + H+ + Malonyl-[acyl-carrier protein] => 5-methyl-3-oxo-hexanoyl-ACP + acyl carrier protein + CO2 | cytosol | 2.3.1.41 | - | -
5-methyl-3-oxo-hexanoyl-ACPNADP+ oxidoreductase | 5-methyl-3-oxo-hexanoyl-ACP + H+ + NADPH <=> 5-methyl-3-hydroxy-hexanoyl-ACP + NADP+ | cytosol | 1.1.1.100 | g.244860.CDS.536 | -
5-methyl-3-hydroxy-hexanoyl-ACP hydro-lyase | 5-methyl-3-hydroxy-hexanoyl-ACP => 5-methyl-trans-hex-2-enoyl-ACP + H2O | cytosol | 4.2.1.59 | - | -
5-methyl-trans-hex-2-enoyl-ACPNAD+ oxidoreductase (A-specific) | 5-methyl-trans-hex-2-enoyl-ACP + H+ + NADH => 5-methyl-hexanoyl-ACP + NAD+ | cytosol | 1.3.1.9 | - | -
5-methyl-hexanoyl-ACPmalonyl-[acyl-carrier-protein] C-acyltransferase (decarboxylating) | 5-methyl-hexanoyl-ACP + H+ + Malonyl-[acyl-carrier protein] => 7-methyl-3-oxo-octanoyl-ACP + acyl carrier protein + CO2 | cytosol | 2.3.1.41 | - | -
7-methyl-3-oxo-octanoyl-ACPNADP+ oxidoreductase | 7-methyl-3-oxo-octanoyl-ACP + H+ + NADPH <=> 7-methyl-3-hydroxy-octanoyl-ACP + NADP+ | cytosol | 1.1.1.100 | g.244860.CDS.536 | -
7-methyl-3-hydroxy-octanoyl-ACP hydro-lyase | 7-methyl-3-hydroxy-octanoyl-ACP => 7-methyl-trans-oct-2-enoyl-ACP + H2O | cytosol | 4.2.1.59 | - | -
7-methyl-trans-oct-2-enoyl-ACPNAD+ oxidoreductase (A-specific) | 7-methyl-trans-oct-2-enoyl-ACP + H+ + NADH => 7-methyl-octanoyl-ACP + NAD+ | cytosol | 1.3.1.9 | - | -
7-methyl-octanoyl-ACPmalonyl-[acyl-carrier-protein] C-acyltransferase (decarboxylating) | 7-methyl-octanoyl-ACP + H+ + Malonyl-[acyl-carrier protein] => 9-methyl-3-oxo-decanoyl-ACP + acyl carrier protein + CO2 | cytosol | 2.3.1.41 | - | -
9-methyl-3-oxo-decanoyl-ACPNADP+ oxidoreductase | 9-methyl-3-oxo-decanoyl-ACP + H+ + NADPH <=> 9-methyl-3-hydroxy-decanoyl-ACP + NADP+ | cytosol | 1.1.1.100 | g.244860.CDS.536 | -
9-methyl-3-hydroxy-decanoyl-ACP hydro-lyase | 9-methyl-3-hydroxy-decanoyl-ACP => 9-methyl-trans-dec-2-enoyl-ACP + H2O | cytosol | 4.2.1.59 | - | -
9-methyl-trans-dec-2-enoyl-ACPNAD+ oxidoreductase (A-specific) | 9-methyl-trans-dec-2-enoyl-ACP + H+ + NADH => 9-methyl-decanoyl-ACP + NAD+ | cytosol | 1.3.1.9 | - | -
9-methyl-decanoyl-ACPmalonyl-[acyl-carrier-protein] C-acyltransferase (decarboxylating) | 9-methyl-decanoyl-ACP + H+ + Malonyl-[acyl-carrier protein] => 11-methyl-3-oxo-dodecanoyl-ACP + acyl carrier protein + CO2 | cytosol | 2.3.1.41 | - | -
11-methyl-3-oxo-dodecanoyl-ACPNADP+ oxidoreductase | 11-methyl-3-oxo-dodecanoyl-ACP + H+ + NADPH <=> 11-methyl-3-hydroxy-dodecanoyl-ACP + NADP+ | cytosol | 1.1.1.100 | g.244860.CDS.536 | -
11-methyl-3-hydroxy-dodecanoyl-ACP hydro-lyase | 11-methyl-3-hydroxy-dodecanoyl-ACP => 11-methyl-trans-dodec-2-enoyl-ACP + H2O | cytosol | 4.2.1.59 | - | -
11-methyl-trans-dodec-2-enoyl-ACPNAD+ oxidoreductase (A-specific) | 11-methyl-trans-dodec-2-enoyl-ACP + H+ + NADH => 11-methyl-dodecanoyl-ACP + NAD+ | cytosol | 1.3.1.9 | - | -
11-methyl-dodecanoyl-ACPmalonyl-[acyl-carrier-protein] C-acyltransferase (decarboxylating) | 11-methyl-dodecanoyl-ACP + H+ + Malonyl-[acyl-carrier protein] => 13-methyl-3-oxo-tetra-decanoyl-ACP + acyl carrier protein + CO2 | cytosol | 2.3.1.41 | - | -
13-methyl-3-oxo-tetra-decanoyl-ACPNADP+ oxidoreductase | 13-methyl-3-oxo-tetra-decanoyl-ACP + H+ + NADPH <=> 13-methyl-3-hydroxy-tetra-decanoyl-ACP + NADP+ | cytosol | 1.1.1.100 | g.244860.CDS.536 | -
13-methyl-3-hydroxy-tetra-decanoyl-ACP hydro-lyase | 13-methyl-3-hydroxy-tetra-decanoyl-ACP => 13-methyl-trans-tetra-dec-2-enoyl-ACP + H2O | cytosol | 4.2.1.59 | - | -
13-methyl-trans-tetra-dec-2-enoyl-ACPNAD+ oxidoreductase (A-specific) | 13-methyl-trans-tetra-dec-2-enoyl-ACP + H+ + NADH => 13-methyl-tetra-decanoyl-ACP + NAD+ | cytosol | 1.3.1.9 | - | -
13-methyl-tetra-decanoyl-ACPmalonyl-[acyl-carrier-protein] C-acyltransferase (decarboxylating) | 13-methyl-tetra-decanoyl-ACP + H+ + Malonyl-[acyl-carrier protein] => 15-methyl-3-oxo-hexa-decanoyl-ACP + acyl carrier protein + CO2 | cytosol | 2.3.1.41 | - | -
15-methyl-3-oxo-hexa-decanoyl-ACPNADP+ oxidoreductase | 15-methyl-3-oxo-hexa-decanoyl-ACP + H+ + NADPH <=> 15-methyl-3-hydroxy-hexa-decanoyl-ACP + NADP+ | cytosol | 1.1.1.100 | g.244860.CDS.536 | -
15-methyl-3-hydroxy-hexa-decanoyl-ACP hydro-lyase | 15-methyl-3-hydroxy-hexa-decanoyl-ACP => 15-methyl-trans-hexa-dec-2-enoyl-ACP + H2O | cytosol | 4.2.1.59 | - | -
15-methyl-trans-hexa-dec-2-enoyl-ACPNAD+ oxidoreductase (A-specific) | 15-methyl-trans-hexa-dec-2-enoyl-ACP + H+ + NADH => 15-methyl-hexa-decanoyl-ACP + NAD+ | cytosol | 1.3.1.9 | - | -
4-methyl-3-oxo-hexanoyl-ACPmalonyl-[acyl-carrier-protein] C-acyltransferase (decarboxylating) | 2-methylbutanoyl-ACP,2-methylbutyryl-ACP + H+ + Malonyl-[acyl-carrier protein] => 4-methyl-3-oxo-hexanoyl-ACP + acyl carrier protein + CO2 | cytosol | 2.3.1.41 | - | -
4-methyl-3-oxo-hexanoyl-ACPNADP+ oxidoreductase | 4-methyl-3-oxo-hexanoyl-ACP + H+ + NADPH <=> 4-methyl-3-hydroxy-hexanoyl-ACP + NADP+ | cytosol | 1.1.1.100 | g.244860.CDS.536 | -
4-methyl-3-hydroxy-hexanoyl-ACP hydro-lyase | 4-methyl-3-hydroxy-hexanoyl-ACP => 4-methyl-trans-hex-2-enoyl-ACP + H2O | cytosol | 4.2.1.59 | - | -
4-methyl-trans-hex-2-enoyl-ACPNAD+ oxidoreductase (A-specific) | 4-methyl-trans-hex-2-enoyl-ACP + H+ + NADH => 4-methyl-hexanoyl-ACP + NAD+ | cytosol | 1.3.1.9 | - | -
4-methyl-hexanoyl-ACPmalonyl-[acyl-carrier-protein] C-acyltransferase (decarboxylating) | 4-methyl-hexanoyl-ACP + H+ + Malonyl-[acyl-carrier protein] => 6-methyl-3-oxo-octanoyl-ACP + acyl carrier protein + CO2 | cytosol | 2.3.1.41 | - | -
6-methyl-3-oxo-octanoyl-ACPNADP+ oxidoreductase | 6-methyl-3-oxo-octanoyl-ACP + H+ + NADPH <=> 6-methyl-3-hydroxy-octanoyl-ACP + NADP+ | cytosol | 1.1.1.100 | g.244860.CDS.536 | -
6-methyl-3-hydroxy-octanoyl-ACP hydro-lyase | 6-methyl-3-hydroxy-octanoyl-ACP => 6-methyl-trans-oct-2-enoyl-ACP + H2O | cytosol | 4.2.1.59 | - | -
6-methyl-trans-oct-2-enoyl-ACPNAD+ oxidoreductase (A-specific) | 6-methyl-trans-oct-2-enoyl-ACP + H+ + NADH => 6-methyl-octanoyl-ACP + NAD+ | cytosol | 1.3.1.9 | - | -
6-methyl-octanoyl-ACPmalonyl-[acyl-carrier-protein] C-acyltransferase (decarboxylating) | 6-methyl-octanoyl-ACP + H+ + Malonyl-[acyl-carrier protein] => 8-methyl-3-oxo-decanoyl-ACP + acyl carrier protein + CO2 | cytosol | 2.3.1.41 | - | -
8-methyl-3-oxo-decanoyl-ACPNADP+ oxidoreductase | 8-methyl-3-oxo-decanoyl-ACP + H+ + NADPH <=> 8-methyl-3-hydroxy-decanoyl-ACP + NADP+ | cytosol | 1.1.1.100 | g.244860.CDS.536 | -
8-methyl-3-hydroxy-decanoyl-ACP hydro-lyase | 8-methyl-3-hydroxy-decanoyl-ACP => 8-methyl-trans-dec-2-enoyl-ACP + H2O | cytosol | 4.2.1.59 | - | -
8-methyl-trans-dec-2-enoyl-ACPNAD+ oxidoreductase (A-specific) | 8-methyl-trans-dec-2-enoyl-ACP + H+ + NADH => 8-methyl-decanoyl-ACP + NAD+ | cytosol | 1.3.1.9 | - | -
8-methyl-decanoyl-ACPmalonyl-[acyl-carrier-protein] C-acyltransferase (decarboxylating) | 8-methyl-decanoyl-ACP + H+ + Malonyl-[acyl-carrier protein] => 10-methyl-3-oxo-dodecanoyl-ACP + acyl carrier protein + CO2 | cytosol | 2.3.1.41 | - | -
10-methyl-3-oxo-dodecanoyl-ACPNADP+ oxidoreductase | 10-methyl-3-oxo-dodecanoyl-ACP + H+ + NADPH <=> 10-methyl-3-hydroxy-dodecanoyl-ACP + NADP+ | cytosol | 1.1.1.100 | g.244860.CDS.536 | -
10-methyl-3-hydroxy-dodecanoyl-ACP hydro-lyase | 10-methyl-3-hydroxy-dodecanoyl-ACP => 10-methyl-trans-dodec-2-enoyl-ACP + H2O | cytosol | 4.2.1.59 | - | -
10-methyl-trans-dodec-2-enoyl-ACPNAD+ oxidoreductase (A-specific) | 10-methyl-trans-dodec-2-enoyl-ACP + H+ + NADH => 10-methyl-dodecanoyl-ACP + NAD+ | cytosol | 1.3.1.9 | - | -
10-methyl-dodecanoyl-ACPmalonyl-[acyl-carrier-protein] C-acyltransferase (decarboxylating) | 10-methyl-dodecanoyl-ACP + H+ + Malonyl-[acyl-carrier protein] => 12-methyl-3-oxo-tetra-decanoyl-ACP + acyl carrier protein + CO2 | cytosol | 2.3.1.41 | - | -
12-methyl-3-oxo-tetra-decanoyl-ACPNADP+ oxidoreductase | 12-methyl-3-oxo-tetra-decanoyl-ACP + H+ + NADPH <=> 12-methyl-3-hydroxy-tetra-decanoyl-ACP + NADP+ | cytosol | 1.1.1.100 | g.244860.CDS.536 | -
12-methyl-3-hydroxy-tetra-decanoyl-ACP hydro-lyase | 12-methyl-3-hydroxy-tetra-decanoyl-ACP => 12-methyl-trans-tetra-dec-2-enoyl-ACP + H2O | cytosol | 4.2.1.59 | - | -
12-methyl-trans-tetra-dec-2-enoyl-ACPNAD+ oxidoreductase (A-specific) | 12-methyl-trans-tetra-dec-2-enoyl-ACP + H+ + NADH => 12-methyl-tetra-decanoyl-ACP + NAD+ | cytosol | 1.3.1.9 | - | -
12-methyl-tetra-decanoyl-ACPmalonyl-[acyl-carrier-protein] C-acyltransferase (decarboxylating) | 12-methyl-tetra-decanoyl-ACP + H+ + Malonyl-[acyl-carrier protein] => 14-methyl-3-oxo-hexa-decanoyl-ACP + acyl carrier protein + CO2 | cytosol | 2.3.1.41 | - | -
14-methyl-3-oxo-hexa-decanoyl-ACPNADP+ oxidoreductase | 14-methyl-3-oxo-hexa-decanoyl-ACP + H+ + NADPH <=> 14-methyl-3-hydroxy-hexa-decanoyl-ACP + NADP+ | cytosol | 1.1.1.100 | g.244860.CDS.536 | -
14-methyl-3-hydroxy-hexa-decanoyl-ACP hydro-lyase | 14-methyl-3-hydroxy-hexa-decanoyl-ACP => 14-methyl-trans-hexa-dec-2-enoyl-ACP + H2O | cytosol | 4.2.1.59 | - | -
14-methyl-trans-hexa-dec-2-enoyl-ACPNAD+ oxidoreductase (A-specific) | 14-methyl-trans-hexa-dec-2-enoyl-ACP + H+ + NADH => 14-methyl-hexa-decanoyl-ACP + NAD+ | cytosol | 1.3.1.9 | - | -
fatty-acid--CoA ligase (tetradecanoate) | ATP + CoA + tetradecanoate (n-C14:0) <=> AMP + Diphosphate + Tetradecanoyl-CoA (n-C14:0CoA) | cytosol | - | g.244860.CDS.760 or g.244860.CDS.551 | -
C160 Fatty Acid Activation | ATP + CoA + Hexadecanoate (n-C16:0) => AMP + Palmitoyl-CoA (n-C16:0CoA) + Diphosphate | cytosol | 6.2.1.3 | g.244860.CDS.551 or g.244860.CDS.760 | -
Fatty-Acid- Coenzyme A Ligase (Hexadecenoate) | ATP + CoA + Hexadecenoate (n-C16:1) <=> AMP + Hexadecenoyl-CoA (n-C16:1CoA) + Diphosphate | cytosol | - | g.244860.CDS.760 or g.244860.CDS.551 | -
C180 Fatty Acid Activation | ATP + CoA + octadecanoate (n-C18:0) => AMP + Diphosphate + Stearoyl-CoA (n-C18:0CoA) | cytosol | 6.2.1.3 | g.244860.CDS.760 or g.244860.CDS.551 | -
C181 Fatty Acid Activation | ATP + CoA + octadecenoate (n-C18:1) => AMP + Octadecenoyl-CoA (n-C18:1CoA) + Diphosphate | cytosol | 6.2.1.3 | g.244860.CDS.760 or g.244860.CDS.551 | -
fatty-acid--CoA ligase (ANTEISO15) | ATP + CoA + Fatty acid (Anteiso-C15:0) <=> fa4coa,Anteiso-C15:0 CoA Anteisopentadecanoyl-CoA + AMP + Diphosphate | cytosol | 6.2.1.3 | g.244860.CDS.760 or g.244860.CDS.551 | -
fatty-acid--CoA ligase (ANTEISO17) | ATP + CoA + Fatty acid (Anteiso-C17:0) <=> fa12coa,Anteiso-C17:0 CoA Anteisoheptadecanoyl-CoA + AMP + Diphosphate | cytosol | 6.2.1.3 | g.244860.CDS.760 or g.244860.CDS.551 | -
fatty-acid--CoA ligase (ISO14) | ATP + CoA + Fatty acid (Iso-C14:0) <=> AMP + fa1coa,Iso-C14:0 CoA Isotetradecanoyl-CoA + Diphosphate | cytosol | 6.2.1.3 | g.244860.CDS.760 or g.244860.CDS.551 | -
fatty-acid--CoA ligase (ISO15) | ATP + CoA + Fatty acid (Iso-C15:0) <=> AMP + fa3coa,Iso-C15:0 CoA Isopentadecanoyl-CoA + Diphosphate | cytosol | 6.2.1.3 | g.244860.CDS.551 or g.244860.CDS.760 | -
fatty-acid--CoA ligase (ISO16) | ATP + CoA + Fatty acid (iso-C16:0) <=> AMP + fa6coa,Iso-C16:0 CoA Isohexadecanoyl-CoA + Diphosphate | cytosol | 6.2.1.3 | g.244860.CDS.760 or g.244860.CDS.551 | -
fatty-acid--CoA ligase (ISO17) | ATP + CoA + Fatty acid (Iso-C17:0) <=> AMP + fa11coa, Iso-C17:0 CoA Isoheptadecanoyl-CoA + Diphosphate | cytosol | 6.2.1.3 | g.244860.CDS.551 or g.244860.CDS.760 | -

Genes: g.244860.CDS.536, g.244860.CDS.760, g.244860.CDS.551